Peptide metabolism in Staphylococcus aureus A8819
Subsystem of AGORA2 Staphylococcus aureus A8819, a genome-scale metabolic model of Staphylococcus aureus A8819, version 2.01. It holds 18 reactions and 3 genes.

1. Hydrolysis of L-alanyl-L-aspartate, EC 3.4.11.23
   L-alanyl-L-aspartate + Water ⇌ L-alanine + L-aspartate  (cytosol)
   Genes: SMAG_RS16500 or SMAG_RS09145 or SMAG_RS13565
   MetaNetX MNXR63966

2. Hydrolysis of L-alanyl-L-glutamine, EC 3.4.11.23
   L-alanyl-L-glutamine + Water ⇌ L-alanine + L-glutamine  (cytosol)
   Genes: SMAG_RS16500 or SMAG_RS09145 or SMAG_RS13565
   MetaNetX MNXR63967

3. Hydrolysis of L-alanyl-L-glutamate, EC 3.4.11.23
   L-alanyl-L-glutamate + Water ⇌ L-alanine + L-glutamate  (cytosol)
   Genes: SMAG_RS16500 or SMAG_RS09145 or SMAG_RS13565
   MetaNetX MNXR46338

4. Hydrolysis of L-alanylglycine, EC 3.4.11.23
   L-alanylglycine + Water ⇌ L-alanine + Glycine  (cytosol)
   Genes: SMAG_RS16500 or SMAG_RS09145 or SMAG_RS13565
   MetaNetX MNXR63968

5. Hydrolysis of L-alanyl-L-histidine, EC 3.4.11.23
   L-alanyl-L-histidine + Water ⇌ L-alanine + L-histidine  (cytosol)
   Genes: SMAG_RS16500 or SMAG_RS09145 or SMAG_RS13565
   MetaNetX MNXR63969

6. Hydrolysis of L-alanyl-L-leucine, EC 3.4.11.23
   L-alanyl-L-leucine + Water ⇌ L-alanine + L-leucine  (cytosol)
   Genes: SMAG_RS16500 or SMAG_RS09145 or SMAG_RS13565
   MetaNetX MNXR14387

7. Hydrolysis of L-alanyl-L-threonine, EC 3.4.11.23
   L-alanyl-L-threonine + Water ⇌ L-alanine + L-threonine  (cytosol)
   Genes: SMAG_RS16500 or SMAG_RS09145 or SMAG_RS13565
   MetaNetX MNXR80879

8. Hydrolysis of L-methionyl-L-alanine, EC 3.4.11.23
   Water + L-methionyl-L-alanine ⇌ L-alanine + L-methionine  (cytosol)
   Genes: SMAG_RS16500 or SMAG_RS09145 or SMAG_RS13565
   MetaNetX MNXR80876

9. Hydrolysis of Glycyl-L-methionine, EC 3.4.11.23
   Glycyl-L-methionine + Water ⇌ Glycine + L-methionine  (cytosol)
   Genes: SMAG_RS16500 or SMAG_RS09145 or SMAG_RS13565
   MetaNetX MNXR63965

10. Hydrolysis of Glycyl-L-asparagine, EC 3.4.11.23
   Glycyl-L-asparagine + Water ⇌ L-asparagine + Glycine  (cytosol)
   Genes: SMAG_RS16500 or SMAG_RS09145 or SMAG_RS13565
   MetaNetX MNXR63971

11. Hydrolysis of Glycyl-L-aspartate, EC 3.4.11.23
   Glycyl-L-aspartate + Water ⇌ L-aspartate + Glycine  (cytosol)
   Genes: SMAG_RS16500 or SMAG_RS09145 or SMAG_RS13565
   MetaNetX MNXR63975

12. Hydrolysis of Glycyl-L-glutamine, EC 3.4.11.23
   Glycyl-L-glutamine + Water ⇌ L-glutamine + Glycine  (cytosol)
   Genes: SMAG_RS16500 or SMAG_RS09145 or SMAG_RS13565
   MetaNetX MNXR63972

13. Hydrolysis of Glycyl-L-glutamate, EC 3.4.11.23
   Glycyl-L-glutamate + Water ⇌ L-glutamate + Glycine  (cytosol)
   Genes: SMAG_RS16500 or SMAG_RS09145 or SMAG_RS13565
   MetaNetX MNXR63973

14. Hydrolysis of Glycylleucine, EC 3.4.11.2
   Glycylleucine + Water ⇌ Glycine + L-leucine  (cytosol)
   Genes: SMAG_RS16500 or SMAG_RS09145 or SMAG_RS13565
   MetaNetX MNXR100349

15. Hydrolysis of Glycylphenylalanine, EC 3.4.11.2
   Glycylphenylalanine + Water ⇌ Glycine + L-phenylalanine  (cytosol)
   Genes: SMAG_RS16500 or SMAG_RS09145 or SMAG_RS13565
   MetaNetX MNXR100357

16. Hydrolysis of Prolylglycine, EC 3.4.13.18
   Glycylproline + Water ⇌ Glycine + L-proline  (cytosol)
   Genes: SMAG_RS16500 or SMAG_RS09145 or SMAG_RS13565
   MetaNetX MNXR100360

17. Hydrolysis of Glycyl-L-tyrosine, EC 3.4.11.23
   Glycyl-L-tyrosine + Water ⇌ Glycine + L-tyrosine  (cytosol)
   Genes: SMAG_RS16500 or SMAG_RS09145 or SMAG_RS13565
   MetaNetX MNXR29607

18. Gly-Cys aminopeptidase
   Gly-Cys + Water → L-cysteine + Glycine  (cytosol)
   Genes: SMAG_RS16500 or SMAG_RS09145 or SMAG_RS13565
   MetaNetX MNXR29604